# Degradation of aromatic compounds - Amphritea japonica
KEGG pathway ajp01220
Organism: Amphritea japonica (Prokaryotes > Bacteria > other Gammaproteobacteria > Amphritea)
Projected from a reference pathway through KEGG orthologs, so not all of it need apply to this organism.
Class: Pathway map

Catechol meta-cleavage, catechol => acetyl-CoA / 4-methylcatechol => propanoyl-CoA (module M00569, complete in this genome):
Step 1: Catechol => 2-Hydroxymuconate semialdehyde. Catechol + Oxygen <=> 2-Hydroxymuconate semialdehyde (R00816, EC 1.13.11.2). Catalysed by catechol 2,3-dioxygenase: dmpB (AMJAP_3001).
Step 2: 2-Hydroxymuconate semialdehyde => 2-Hydroxymuconate. 2-Hydroxymuconate semialdehyde + NAD+ + H2O <=> 2-Hydroxymuconate + NADH + H+ (R02762, EC 1.2.1.85). Catalysed by aminomuconate-semialdehyde/2-hydroxymuconate-6-semialdehyde dehydrogenase: dmpC (AMJAP_3000).
Step 3: 2-Hydroxymuconate <=> gamma-Oxalocrotonate (R03966, EC 5.3.2.6). Catalysed by 4-oxalocrotonate tautomerase: AMJAP_2994.
Step 4: gamma-Oxalocrotonate => 2-Hydroxy-2,4-pentadienoate. gamma-Oxalocrotonate <=> 2-Hydroxy-2,4-pentadienoate + CO2 (R02602, EC 4.1.1.77). Catalysed by 2-oxo-3-hexenedioate decarboxylase: AMJAP_2996.
Step 5: 2-Hydroxy-2,4-pentadienoate => 4-Hydroxy-2-oxopentanoate. 2-Hydroxy-2,4-pentadienoate + H2O <=> 4-Hydroxy-2-oxopentanoate (R02601, EC 4.2.1.80). Catalysed by 2-keto-4-pentenoate hydratase: AMJAP_1251; 2-oxopent-4-enoate/cis-2-oxohex-4-enoate hydratase: mhpD (AMJAP_2999).
Step 6: 4-Hydroxy-2-oxopentanoate => Pyruvate + Acetaldehyde. Acetaldehyde + Pyruvate <=> 4-Hydroxy-2-oxopentanoate (R00750, EC 4.1.3.39). Catalysed by 4-hydroxy-2-oxovalerate/4-hydroxy-2-oxohexanoate aldolase: AMJAP_2526, AMJAP_2997.
Step 7: Acetaldehyde => Acetyl-CoA. Acetaldehyde + CoA + NAD+ <=> Acetyl-CoA + NADH + H+ (R00228, EC 1.2.1.10). Catalysed by acetaldehyde/propanal dehydrogenase: AMJAP_2525, AMJAP_2998.
Step 8: New starting compound: 4-Methylcatechol => 2-Hydroxy-5-methyl-cis,cis-muconic semialdehyde. 4-Methylcatechol + Oxygen <=> 2-Hydroxy-5-methyl-cis,cis-muconic semialdehyde (R05295, EC 1.13.11.2). Catalysed by catechol 2,3-dioxygenase: dmpB.
Step 9: 2-Hydroxy-5-methyl-cis,cis-muconic semialdehyde => 2-Hydroxy-5-methyl-cis,cis-muconate. 2-Hydroxy-5-methyl-cis,cis-muconic semialdehyde + NAD+ + H2O <=> 2-Hydroxy-5-methyl-cis,cis-muconate + NADH + H+ (R05353, EC 1.2.1.85). Catalysed by aminomuconate-semialdehyde/2-hydroxymuconate-6-semialdehyde dehydrogenase: dmpC.
Step 10: 2-Hydroxy-5-methyl-cis,cis-muconate <=> 2-Oxo-5-methyl-cis-muconate (R05389, EC 5.3.2.6). Catalysed by 4-oxalocrotonate tautomerase: AMJAP_2994.
Step 11: 2-Oxo-5-methyl-cis-muconate => 2-Hydroxy-cis-hex-2,4-dienoate. 2-Oxo-5-methyl-cis-muconate <=> 2-Hydroxy-cis-hex-2,4-dienoate + CO2 (R05374, EC 4.1.1.77). Catalysed by 2-oxo-3-hexenedioate decarboxylase: AMJAP_2996.
Step 12: 2-Hydroxy-cis-hex-2,4-dienoate => 4-Hydroxy-2-oxohexanoic acid. 2-Hydroxy-cis-hex-2,4-dienoate + H2O <=> 4-Hydroxy-2-oxohexanoic acid (R05864, EC 4.2.1.132). Catalysed by 2-oxopent-4-enoate/cis-2-oxohex-4-enoate hydratase: mhpD.
Step 13: 4-Hydroxy-2-oxohexanoic acid => Pyruvate + Propanal. Propanal + Pyruvate <=> 4-Hydroxy-2-oxohexanoic acid (R05298, EC 4.1.3.43). Catalysed by 4-hydroxy-2-oxovalerate/4-hydroxy-2-oxohexanoate aldolase: AMJAP_2526, AMJAP_2997.
Step 14: Propanal => Propanoyl-CoA. Propanal + NAD+ + CoA <=> Propanoyl-CoA + NADH + H+ (R09097, EC 1.2.1.87). Catalysed by acetaldehyde/propanal dehydrogenase: AMJAP_2525, AMJAP_2998.

Homoprotocatechuate degradation, homoprotocatechuate => 2-oxohept-3-enedioate (module M00533, complete in this genome):
Step 1: 3,4-Dihydroxyphenylacetate => 2-Hydroxy-5-carboxymethylmuconate semialdehyde. 3,4-Dihydroxyphenylacetate + Oxygen <=> 2-Hydroxy-5-carboxymethylmuconate semialdehyde (R03303, EC 1.13.11.15). Catalysed by 3,4-dihydroxyphenylacetate 2,3-dioxygenase: AMJAP_1973, AMJAP_2574, AMJAP_2713.
Step 2: 2-Hydroxy-5-carboxymethylmuconate semialdehyde => 5-Carboxymethyl-2-hydroxymuconate. 2-Hydroxy-5-carboxymethylmuconate semialdehyde + NAD+ + H2O <=> 5-Carboxymethyl-2-hydroxymuconate + NADH + H+ (R04418, EC 1.1.1.312, 1.2.1.60). Catalysed by 5-carboxymethyl-2-hydroxymuconic-semialdehyde dehydrogenase: hpaE (AMJAP_1983); 2-hydroxy-4-carboxymuconate semialdehyde hemiacetal dehydrogenase: ligC (AMJAP_1190).
Step 3: 5-Carboxymethyl-2-hydroxymuconate <=> 5-Carboxy-2-oxohept-3-enedioate (R04379, EC 5.3.3.10). Catalysed by 5-carboxymethyl-2-hydroxymuconate isomerase: AMJAP_1982, AMJAP_2319.
Step 4: 5-Carboxy-2-oxohept-3-enedioate => 2-Hydroxyhepta-2,4-dienedioate. 5-Carboxy-2-oxohept-3-enedioate <=> 2-Hydroxyhepta-2,4-dienedioate + CO2 (R04380, EC 4.1.1.68). Catalysed by 5-oxopent-3-ene-1,2,5-tricarboxylate decarboxylase / 2-hydroxyhepta-2,4-diene-1,7-dioate isomerase: AMJAP_1984, AMJAP_1985.
Step 5: 2-Hydroxyhepta-2,4-dienedioate => 2-Oxohept-3-enedioate. 2-Oxohept-3-enedioate <=> 2-Hydroxyhepta-2,4-dienedioate (R04134, EC 5.3.3.-). Catalysed by 5-oxopent-3-ene-1,2,5-tricarboxylate decarboxylase / 2-hydroxyhepta-2,4-diene-1,7-dioate isomerase: AMJAP_1984, AMJAP_1985.

Benzene degradation, benzene => catechol (module M00548, complete in this genome):
Step 1: Benzene => Phenol. Benzene + Oxygen + NADH + H+ <=> Phenol + NAD+ + H2O (R10042, EC 1.14.13.244). Catalysed by phenol/toluene 2-monooxygenase (NADH) P3/A3: dmpN (AMJAP_3008); phenol/toluene 2-monooxygenase (NADH) P1/A1: dmpL (AMJAP_3010); phenol/toluene 2-monooxygenase (NADH) P2/A2: dmpM (AMJAP_3009); phenol/toluene 2-monooxygenase (NADH) P4/A4: dmpO (AMJAP_3007); phenol/toluene 2-monooxygenase (NADH) P5/A5: dmpP (AMJAP_3006); phenol/toluene 2-monooxygenase (NADH) P0/A0: dmpK (AMJAP_3011).
Step 2: Phenol => Catechol. Phenol + Oxygen + NADH + H+ <=> Catechol + NAD+ + H2O (R10043, EC 1.14.13.244). Catalysed by phenol/toluene 2-monooxygenase (NADH) P3/A3: dmpN; phenol/toluene 2-monooxygenase (NADH) P1/A1: dmpL; phenol/toluene 2-monooxygenase (NADH) P2/A2: dmpM; phenol/toluene 2-monooxygenase (NADH) P4/A4: dmpO; phenol/toluene 2-monooxygenase (NADH) P5/A5: dmpP; phenol/toluene 2-monooxygenase (NADH) P0/A0: dmpK.

Further reactions:
  2-Carboxy-2,5-dihydro-5-oxofuran-2-acetate => 2-Oxo-2,3-dihydrofuran-5-acetate. 2-Carboxy-2,5-dihydro-5-oxofuran-2-acetate <=> 2-Oxo-2,3-dihydrofuran-5-acetate + CO2 (R03470, EC 4.1.1.44). Catalysed by 4-carboxymuconolactone decarboxylase: AMJAP_2631.
  4-Hydroxybenzoate => 3,4-Dihydroxybenzoate. 4-Hydroxybenzoate + Oxygen + NADPH + H+ <=> 3,4-Dihydroxybenzoate + NADP+ + H2O (R01298, EC 1.14.13.2). Catalysed by p-hydroxybenzoate 3-monooxygenase: pobA (AMJAP_1197).
  2,3-Dihydroxytoluene => 2-Hydroxy-6-keto-2,4-heptadienoate. 2,3-Dihydroxytoluene + Oxygen <=> 2-Hydroxy-6-keto-2,4-heptadienoate (R04089, EC 1.13.11.2). Catalysed by catechol 2,3-dioxygenase: dmpB.
  Toluene => o-Cresol. Toluene + Oxygen + NADH + H+ <=> o-Cresol + NAD+ + H2O (R03560, EC 1.14.13.243). Catalysed by phenol/toluene 2-monooxygenase (NADH) P3/A3: dmpN; phenol/toluene 2-monooxygenase (NADH) P1/A1: dmpL; phenol/toluene 2-monooxygenase (NADH) P2/A2: dmpM; phenol/toluene 2-monooxygenase (NADH) P4/A4: dmpO; phenol/toluene 2-monooxygenase (NADH) P5/A5: dmpP; phenol/toluene 2-monooxygenase (NADH) P0/A0: dmpK.
  o-Cresol => 2,3-Dihydroxytoluene. o-Cresol + Oxygen + NADH + H+ <=> 2,3-Dihydroxytoluene + NAD+ + H2O (R03608, EC 1.14.13.243). Catalysed by phenol/toluene 2-monooxygenase (NADH) P3/A3: dmpN; phenol/toluene 2-monooxygenase (NADH) P1/A1: dmpL; phenol/toluene 2-monooxygenase (NADH) P2/A2: dmpM; phenol/toluene 2-monooxygenase (NADH) P4/A4: dmpO; phenol/toluene 2-monooxygenase (NADH) P5/A5: dmpP; phenol/toluene 2-monooxygenase (NADH) P0/A0: dmpK.
  2-Hydroxy-5-carboxymethylmuconate semialdehyde => 5-Carboxymethyl-2-hydroxymuconate. 2-Hydroxy-5-carboxymethylmuconate semialdehyde + NADP+ + H2O <=> 5-Carboxymethyl-2-hydroxymuconate + NADPH + H+ (R04419, EC 1.1.1.312). Catalysed by 2-hydroxy-4-carboxymuconate semialdehyde hemiacetal dehydrogenase: ligC.
  Phenol => 4-Hydroxybenzoate. 4-Hydroxybenzoate <=> Phenol + CO2 (R01238, EC 4.1.1.61). Catalysed by flavin prenyltransferase: ubiX (AMJAP_2723).
  epsilon-Caprolactone => 6-Hydroxyhexanoic acid. epsilon-Caprolactone + H2O <=> 6-Hydroxyhexanoic acid (R03751, EC 3.1.1.83). Catalysed by epsilon-lactone hydrolase: AMJAP_2415.
  3-Vinylcatechol => 2-Hydroxy-6-oxoocta-2,4,7-trienoate. 3-Vinylcatechol + Oxygen <=> 2-Hydroxy-6-oxoocta-2,4,7-trienoate (R05404, EC 1.13.11.2). Catalysed by catechol 2,3-dioxygenase: dmpB.
  (4R,7R)-4-Isopropenyl-7-methyl-2-oxo-oxepanone => (3R)-6-Hydroxy-3-isopropenyl-heptanoate. (4R,7R)-4-Isopropenyl-7-methyl-2-oxo-oxepanone + H2O <=> (3R)-6-Hydroxy-3-isopropenyl-heptanoate (R06390, EC 3.1.1.83). Catalysed by epsilon-lactone hydrolase: AMJAP_2415.
  1-Hydroxymethylnaphthalene => 1-Naphthaldehyde. 1-Hydroxymethylnaphthalene + NAD+ <=> 1-Naphthaldehyde + NADH + H+ (R06917, EC 1.1.1.1). Catalysed by S-(hydroxymethyl)glutathione dehydrogenase / alcohol dehydrogenase: frmA (AMJAP_3015).
  (2-Naphthyl)methanol => 2-Naphthaldehyde. (2-Naphthyl)methanol + NAD+ <=> 2-Naphthaldehyde + NADH + H+ (R06927, EC 1.1.1.1). Catalysed by S-(hydroxymethyl)glutathione dehydrogenase / alcohol dehydrogenase: frmA.

Modules complete in this genome:
  Homoprotocatechuate degradation, homoprotocatechuate => 2-oxohept-3-enedioate (M00533)
  Benzene degradation, benzene => catechol (M00548)
  Catechol meta-cleavage, catechol => acetyl-CoA / 4-methylcatechol => propanoyl-CoA (M00569)
